Generated from BioCyc Pathway/Genome Database (ErlonMendes/Engenharia-Quimica-MATLAB): purine deoxyribonucleosides degradation I
Organism: Clostridium acetobutylicum ATCC 824
4 reactions and 2 genes.

1. Deoxyguanosine:orthophosphate ribosyltransferase, EC 2.4.2.1
   2'-deoxyguanosine + phosphate <-> guanine + 2-deoxy-alpha-D-ribose 1-phosphate  (CCO-CYTOSOL)
   Genes: CA_C2064

2. Deoxyinosine:orthophosphate ribosyltransferase, EC 2.4.2.1
   2'-deoxyinosine + phosphate <-> hypoxanthine + 2-deoxy-alpha-D-ribose 1-phosphate  (CCO-CYTOSOL)
   Genes: CA_C2064

3. Deoxyadenosine:orthophosphate ribosyltransferase, EC 2.4.2.1
   2'-deoxyadenosine + phosphate -> adenine + 2-deoxy-alpha-D-ribose 1-phosphate  (CCO-CYTOSOL)
   Genes: CA_C2064

4. Deoxyadenosine aminohydrolase, EC 3.5.4.4
   H+ + H2O + 2'-deoxyadenosine -> ammonium + 2'-deoxyinosine  (CCO-CYTOSOL)
   Genes: CA_C3005